SRR9206259.asm1 (Gibbons-Lab/2021_microbiome_course_data): Transport, ABC system
Organism: an organism or community that the file does not name
4 reactions and 5 genes.
The model file names no subsystems; reactions are grouped by the subsystem or pathway that their identifiers have in BiGG, VMH, KEGG or MetaCyc, so a group may be only a fragment of its pathway.

1. L Alaninylglutamate  LalaLglu  transport via ABC system  periplasm (ALAGLUabcpp)
   L-alanine-L-glutamate [periplasm] + ATP [cytosol] + H2O [cytosol] -> L-alanine-L-glutamate [cytosol] + ADP [cytosol] + H+ [cytosol] + Phosphate [cytosol]
   Genes: k141_13_28

2. Carnosine transport via ABC system  periplasm (CARNabcpp)
   ATP [cytosol] + L-Carnosine [periplasm] + H2O [cytosol] -> ADP [cytosol] + L-Carnosine [cytosol] + H+ [cytosol] + Phosphate [cytosol]
   Genes: k141_13_28

3. Phenylacetaldehyde transport via ABC system  periplasm (PACALtabcpp)
   ATP [cytosol] + H2O [cytosol] + Phenylacetaldehyde [periplasm] -> ADP [cytosol] + H+ [cytosol] + Phenylacetaldehyde [cytosol] + Phosphate [cytosol]
   Genes: k141_48_94

4. Urea transport via ABC system (periplasm) (UREAabcpp)
   ATP [cytosol] + H2O [cytosol] + Urea [periplasm] -> ADP [cytosol] + H+ [cytosol] + Phosphate [cytosol] + Urea [cytosol]
   Genes: (k141_26_2 and k141_48_15) or (k141_26_2 and k141_64_88)

Genes: k141_13_28, k141_48_94, k141_26_2, k141_48_15, k141_64_88